Lactobacillus sharpeae JCM 1186 = DSM 20505 (Tjmoutinho/Lactobacillus): genome-scale metabolic model of Lacticaseibacillus sharpeae JCM 1186 = DSM 20505
File 1291052.4.xml in the GitHub repository Tjmoutinho/Lactobacillus.

The model has 905 reactions, 979 metabolites and 536 genes. Metabolites by compartment: cytosol 892, extracellular 87.
The model file names no subsystems; reactions are grouped by the subsystem or pathway that their identifiers have in BiGG, VMH, KEGG or MetaCyc, so a group may be only a fragment of its pathway.

Subsystems (reactions, genes):
- Reactions with no subsystem: 241, 217
- Transport: 88, 85
- Exchange and demand reactions: 88, 0
- Purine metabolism: 49, 43
- Pyrimidine metabolism: 45, 49
- Glycolysis / Gluconeogenesis: 17, 27
- Porphyrin and chlorophyll metabolism: 17, 4
- Pentose phosphate pathway: 15, 22
- Cysteine and methionine metabolism: 14, 13
- Glycine, serine and threonine metabolism: 14, 20
- Amino sugar and nucleotide sugar metabolism: 13, 12
- Alanine, aspartate and glutamate metabolism: 12, 17
- Arginine and proline metabolism: 11, 9
- One carbon pool by folate: 11, 7
- Terpenoid backbone biosynthesis: 10, 12
- Nicotinate and nicotinamide metabolism: 10, 10
- Galactose metabolism: 9, 14
- Glycerophospholipid metabolism: 9, 9
- Pantothenate and CoA biosynthesis: 8, 9
- Peptidoglycan biosynthesis: 7, 7
- Pyruvate metabolism: 7, 14
- Pentose and glucuronate interconversions: 7, 13
- Naphthalene degradation: 7, 4
- Ubiquinone and other terpenoid-quinone biosynthesis: 7, 5
- Starch and sucrose metabolism: 6, 8
- Propanoate metabolism: 6, 6
- Primary bile acid biosynthesis: 6, 2
- Lysine biosynthesis: 6, 3
- Fatty acid elongation: 6, 1
- Fructose and mannose metabolism: 6, 11
- Anthocyanin biosynthesis: 6, 1
- Folate biosynthesis: 6, 2
- Thiamine metabolism: 6, 6
- Phenylalanine, tyrosine and tryptophan biosynthesis: 4, 6
- Atrazine degradation: 4, 3
- Retinol metabolism: 4, 5
- Glyoxylate and dicarboxylate metabolism: 4, 4
- Valine, leucine and isoleucine degradation: 4, 2
- Glutathione metabolism: 4, 5
- Methane metabolism: 3, 5
- Vitamin B6 metabolism: 3, 2
- Streptomycin biosynthesis: 3, 4
- Geraniol degradation: 3, 1
- Lysine degradation: 3, 2
- Drug metabolism - cytochrome P450: 3, 3
- Histidine metabolism: 3, 6
- Fatty acid biosynthesis: 3, 2
- D-Glutamine and D-glutamate metabolism: 3, 2
- Limonene and pinene degradation: 2, 1
- beta-Alanine metabolism: 2, 2
- Ascorbate and aldarate metabolism: 2, 2
- Taurine and hypotaurine metabolism: 2, 3
- Fatty Acid Degradation: 2, 4
- Steroid biosynthesis: 2, 1
- Riboflavin metabolism: 2, 2
- Carbon fixation in photosynthetic organisms: 2, 5
- Arachidonic acid metabolism: 2, 1
- Ether lipid metabolism: 2, 2
- superpathway of chorismate metabolism: 2, 1
- Polycyclic aromatic hydrocarbon degradation: 2, 1
- Chloroalkane and chloroalkene degradation: 2, 3
- Butanoate metabolism: 2, 3
- Tryptophan metabolism: 2, 1
- D-Alanine metabolism: 2, 2
- Carotenoid biosynthesis: 2, 2
- Glycerolipid metabolism: 2, 5
- Benzoate degradation: 2, 1
- long-chain fatty acid activation: 2, 2
- Drug metabolism - other enzymes: 2, 2
- Tyrosine metabolism: 2, 5
- glycine betaine biosynthesis IV (from glycine): 2, 0
- S-adenosyl-L-methionine cycle I: 1, 1
- homospermidine biosynthesis: 1, 1
- (aminomethyl)phosphonate degradation: 1, 1
- Tropane, piperidine and pyridine alkaloid biosynthesis: 1, 1
- Phosphonate and phosphinate metabolism: 1, 1
- pyruvate fermentation to opines: 1, 1
- Phenylalanine metabolism: 1, 2
- L-proline biosynthesis II (from arginine): 1, 1
- poly(ribitol phosphate) wall teichoic acid biosynthesis I (B. subtilis): 1, 1
- Sphingolipid metabolism: 1, 1
- fructan biosynthesis: 1, 1
- glycerol degradation I: 1, 4
- citrate lyase activation: 1, 1
- Inositol phosphate metabolism: 1, 2
- Clavulanic acid biosynthesis: 1, 1
- Synthesis and degradation of ketone bodies: 1, 1
- succinoglycan biosynthesis: 1, 1
- Flavone and flavonol biosynthesis: 1, 1
- rubber biosynthesis: 1, 1
- Nitrogen metabolism: 1, 1
- sophoraflavanone G biosynthesis: 1, 1
- heterolactic fermentation: 1, 1
- ATP biosynthesis: 1, 5
- Lipopolysaccharide biosynthesis: 1, 1
- superpathway of methylglyoxal degradation: 1, 3
- dibenzothiophene desulfurization: 1, 2
- Cyanoamino acid metabolism: 1, 2
- Metabolism of xenobiotics by cytochrome P450: 1, 3
- Glycosphingolipid biosynthesis - ganglio series: 1, 1
- L-methionine salvage from L-homocysteine: 1, 1
- L-lysine biosynthesis V: 1, 1
- C5-Branched dibasic acid metabolism: 1, 2
- sedoheptulose bisphosphate bypass: 1, 3
- pentose phosphate pathway (oxidative branch) I: 1, 2
- superpathway of pentose and pentitol degradation: 1, 1
- L-leucine degradation I: 1, 0
- enterobacterial common antigen biosynthesis: 1, 0
- L-isoleucine degradation I: 1, 0

Biomass reaction GramPositiveBiomass auto biomass: 41.2914 ATP + 0.00793966 NAD + 0.00793966 NADP + 0.00793966 CoA + 0.00793966 FAD + 0.00793966 Pyridoxal phosphate + 0.00793966 S-Adenosyl-L-methionine + 0.261005 L-Glutamate + 0.00793966 Heme + 0.00793966 Mn2+ + 0.409331 Glycine + 0.00793966 Zn2+ + 0.267561 L-Alanine + 0.0424026 GTP + 0.323695 L-Lysine + 0.148326 L-Aspartate + 0.00793966 GSH + 0.00793966 Sulfate + 0.193398 L-Arginine + 0.0261242 CTP + 0.261005 L-Glutamine + 0.216753 L-Serine + 0.00793966 TPP + 0.00793966 Cu2+ + 0.113498 L-Methionine + 0.0282247 UTP + 0.00793966 Ca2+ + 0.0544956 L-Tryptophan + 0.176189 L-Phenylalanine + 41.257 H+ + 0.11104 L-Tyrosine + 0.056954 L-Cysteine + 0.00793966 Tetrahydrofolate + 0.00793966 Cl- + 0.34746 L-Leucine + 0.012536 dATP + 0.00793966 Putrescine + 0.0819482 L-Histidine + 0.161028 L-Proline + 0.148326 L-Asparagine + 0.00793966 Co2+ + 0.307716 L-Valine + 0.186842 L-Threonine + 0.00793966 Calomide + 0.00793966 10-Formyltetrahydrofolate + 0.00793966 K+ + 0.00793966 Riboflavin + 0.0143365 dGTP + 0.00793966 Mg + 0.00793966 Spermidine + 0.270429 L-Isoleucine + 0.00793966 5-Methyltetrahydrofolate + 0.0143365 dCTP + 0.012536 TTP + 0.00793966 Siroheme + 0.00180606 Bactoprenyl diphosphate + 0.00793966 Fe2+ + 0.00793966 fe3 + 0.00180606 tcam + 0.00793966 ACP + 0.00793966 2-Demethylmenaquinone 8 + 0.00793966 Menaquinone 8 + 0.00858713 phosphatidylethanolamine dioctadecanoyl + 0.00858713 Phosphatidylglycerol dioctadecanoyl + 0.00793966 Ubiquinone-8 + 0.00180606 Peptidoglycan polymer (n subunits) + 0.00180606 glycerol teichoic acid (n=45), linked, unsubstituted + 0.00180606 glycerol teichoic acid (n=45), linked, D-ala substituted + 0.00180606 glycerol teichoic acid (n=45), linked, glucose substituted + 0.00858713 Diisoheptadecanoylphosphatidylethanolamine + 0.00858713 Dianteisoheptadecanoylphosphatidylethanolamine + 0.00858713 Diisoheptadecanoylphosphatidylglycerol + 0.00858713 Dianteisoheptadecanoylphosphatidylglycerol + 0.00180606 Stearoyllipoteichoic acid (n=24), linked, unsubstituted + 0.00180606 Isoheptadecanoyllipoteichoic acid (n=24), linked, unsubstituted + 0.00180606 Anteisoheptadecanoyllipoteichoic acid (n=24), linked, unsubstituted + 0.00180606 Stearoyllipoteichoic acid (n=24), linked, glucose substituted + 0.00180606 Isoheptadecanoyllipoteichoic acid (n=24), linked, glucose substituted + 0.00180606 Anteisoheptadecanoyllipoteichoic acid (n=24), linked, glucose substituted + 0.00180606 Stearoyllipoteichoic acid (n=24), linked, N-acetyl-D-glucosamine + 0.00180606 Isoheptadecanoyllipoteichoic acid (n=24), linked, N-acetyl-D-glucosamine + 0.00180606 Anteisoheptadecanoyllipoteichoic acid (n=24), linked, N-acetyl-D-glucosamine + 0.00180606 Stearoyllipoteichoic acid (n=24), linked, D-alanine substituted + 0.00180606 Isoheptadecanoyllipoteichoic acid (n=24), linked, D-alanine substituted + 0.00180606 Anteisoheptadecanoyllipoteichoic acid (n=24), linked, D-alanine substituted + 0.00858713 Stearoylcardiolipin (B. subtilis) + 0.00858713 Isoheptadecanoylcardiolipin (B. subtilis) + 0.00858713 Anteisoheptadecanoylcardiolipin (B. subtilis) + Protein biosynthesis + DNA replication + RNA transcription => 45.354 H2O + 41.257 ADP + 41.2491 Phosphate + 0.184891 PPi + 0.00793966 Dimethylbenzimidazole + 0.00793966 Cobinamide + Biomass + 0.00793966 apo-ACP + 0.00722423 Peptidoglycan polymer (n-1 subunits)